AGORA 1.03 Ureaplasma parvum serovar 1 str. ATCC 27813: CoA synthesis
Organism: Ureaplasma parvum serovar 1 str. ATCC 27813
6 reactions.

1. acyl-carrier protein synthase, EC 2.7.8.7
   apoprotein + CoA -> acyl carrier protein + H+ + adenosine 3,5-bismonophosphate(4-)  (cytosol)
   Genes: unknown gene

2. Pantothenate Kinase, EC 2.7.1.33
   ATP + (R)-Pantothenate -> D-4-Phosphopantothenate + ADP + H+  (cytosol)

3. Phosphopantothenate-Cysteine Ligase, EC 6.3.2, 6.3.2.5
   D-4-Phosphopantothenate + ATP + L-cysteine -> N-((R)-4-Phosphopantothenoyl)-L-cysteine + AMP + H+ + Diphosphate  (cytosol)

4. Phosphopantothenoylcysteine Decarboxylase, EC 4.1.1.36
   N-((R)-4-Phosphopantothenoyl)-L-cysteine + H+ -> CO2 + Pantetheine 4-phosphate  (cytosol)

5. Phosphopantetheine Adenylyltransferase (Ec 2.7.7.3)
   ATP + H+ + Pantetheine 4-phosphate -> Dephospho-CoA + Diphosphate  (cytosol)

6. Dephospho Coenzyme A Kinase, EC 2.7.1.24
   ATP + Dephospho-CoA -> ADP + CoA + H+  (cytosol)